Citrate cycle (TCA cycle) in an organism or community that the file does not name
Subsystem of iCTH669 (maranasgroup/ctRBA), a genome-scale metabolic model of an organism or community that the file does not name. It holds 3 reactions and 5 genes.
The model file names no subsystems; reactions are grouped by the subsystem or pathway that their identifiers have in BiGG, VMH, KEGG or MetaCyc, so a group may be only a fragment of its pathway.

reaction | equation | compartment | EC | gene rule | PMID
Isocitrate:NADP+ oxidoreductase (decarboxylating) | Isocitrate_c + NADP_c -> H plus c + NADPH_c + Oxalosuccinate_c | cytosol | 1.1.1.42 | GenBank_isocitrate_dehydrogenase,_NADP__dependent_Clo1313_1944 | -
oxalosuccinate carboxy-lyase (2-oxoglutarate-forming) | H plus c + Oxalosuccinate_c -> 2 Oxoglutarate c + CO2_c | cytosol | 1.1.1.42 | GenBank_isocitrate_dehydrogenase,_NADP__dependent_Clo1313_1944 | -
2-oxoglutarate:ferredoxin oxidoreductase (decarboxylating) | 2 Oxoglutarate c + CoA_c + 2 Oxidizedferredoxin_c -> CO2_c + 2 Reducedferredoxin_c + H plus c + Succinyl CoA c | cytosol | 1.2.7.3 | GenBank_4Fe__4S_ferredoxin_iron__sulfur_binding_domain_protein_Clo1313_1353 and GenBank_pyruvate_flavodoxin/ferredoxin_oxidoreductase_domain_protein_Clo1313_1354 and GenBank_thiamine_pyrophosphate_TPP__binding_domain__containing_protein_Clo1313_1355 and GenBank_Pyruvate/ketoisovalerate_oxidoreductase,_catalytic_domain_Clo1313_1356 | -